Drug metabolism in Homo sapiens (part 3 of 4)
Subsystem of blankName (saracardoso/Metabolic_Models), a genome-scale metabolic model of Homo sapiens. It holds 572 reactions and 55 genes.

288. efflux of cyclosporine-sulphate into hepatic vein (MAR12554)
   cyclosporine-sulphate [cytosol] => cyclosporine-sulphate [extracellular]
   Evidence: PMID 8361996, 8595701, 3276417, 1788988 Closed in the default model.

289. sulphation of thiomethyl-acetaminophen conjugate in hepatocytes (MAR12848)
   PAPS + thiomethyl-conjugate-acetaminophen => H+ + PAP + sulphate-conjugate of thiomethyl-acetaminophen  (cytosol)
   Evidence: PMID 1026559 Closed in the default model.

290. efflux of sulphate-thiomethyl-acetaminophen conjugate into hepatic vein (MAR12849)
   ATP [cytosol] + H2O [cytosol] + sulphate-conjugate of thiomethyl-acetaminophen [cytosol] => ADP [cytosol] + H+ [cytosol] + Pi [cytosol] + sulphate-conjugate of thiomethyl-acetaminophen [extracellular]
   Evidence: PMID 1026559, 11215692 Closed in the default model.

291. sulphation of thiomethyl-sulphoxide-conjugate of acetaminophen in hepatocytes (MAR12874)
   PAPS + thiomethyl-sulphoxide-conjugate-acetaminophen => H+ + PAP + thiomethyl-sulphoxide-acetaminophen-sulphate  (cytosol)
   Evidence: PMID 1026559 Closed in the default model.

292. efflux of thiomethyl-sulphoxide-acetaminophen-sulphate into hepatic vein (MAR12875)
   ATP [cytosol] + H2O [cytosol] + thiomethyl-sulphoxide-acetaminophen-sulphate [cytosol] => ADP [cytosol] + H+ [cytosol] + Pi [cytosol] + thiomethyl-sulphoxide-acetaminophen-sulphate [extracellular]
   Evidence: PMID 1026559, 11215692 Closed in the default model.

293. oxidation of tacrolimus in hepatocytes (MAR12308), EC 1.14.13.-, 1.14.14.1
   H+ + NADPH + O2 + Tacrolimus => H2O + NADP+ + 12-HT or M-VI, 12-hydroxy tacrolimus  (endoplasmic reticulum)
   Genes: CYP3A5 or CYP3A4
   Evidence: PMID 16501005, 12190331, 7536652, 1382896, 17965516 Closed in the default model.

294. 12HTACRitr (MAR12876)
   12-HT or M-VI, 12-hydroxy tacrolimus [endoplasmic reticulum] => 12-HT or M-VI, 12-hydroxy tacrolimus [cytosol] Closed in the default model.

295. efflux of 12-hydroxy tacrolimus into intestinal lumen by ABC transporter (MAR12309)
   ATP [cytosol] + H2O [cytosol] + 12-HT or M-VI, 12-hydroxy tacrolimus [cytosol] => ADP [cytosol] + H+ [cytosol] + Pi [cytosol] + 12-HT or M-VI, 12-hydroxy tacrolimus [extracellular]
   Evidence: PMID 12190331 Closed in the default model.

296. exit of 12-hydroxy tacrolimus into portal blood (MAR12310)
   12-HT or M-VI, 12-hydroxy tacrolimus [cytosol] => 12-HT or M-VI, 12-hydroxy tacrolimus [extracellular]
   Evidence: PMID 12676880, 8732283, 12676880 Closed in the default model.

297. demethylation of 13-O-desmethyl-tacrolimus to 13,31-O-Didesmethyl-tacrolimus in hepatocytes (MAR12311)
   H+ + SAH + 13-O-desmethyl tacrolimus, 13-DMT or M-I => SAM + 13,31-O-Didesmethyl-tacrolimus  (endoplasmic reticulum)
   Evidence: PMID 12190331, 7536652, 17965516 Closed in the default model.

298. 13HTACRitr (MAR12877)
   13,31-O-Didesmethyl-tacrolimus [endoplasmic reticulum] => 13,31-O-Didesmethyl-tacrolimus [cytosol] Closed in the default model.

299. efflux of 13,31-O-Didesmethyl-tacrolimus into bile (MAR12313)
   ATP [cytosol] + H2O [cytosol] + 13,31-O-Didesmethyl-tacrolimus [cytosol] => ADP [cytosol] + H+ [cytosol] + Pi [cytosol] + 13,31-O-Didesmethyl-tacrolimus [extracellular]
   Evidence: PMID 10348790, 17965516, 12190331, 7534100 Closed in the default model.

300. exit of 13,31-O-Didesmethyl-tacrolimus into hepatic vein (MAR12314)
   13,31-O-Didesmethyl-tacrolimus [cytosol] => 13,31-O-Didesmethyl-tacrolimus [extracellular]
   Evidence: PMID 10348790, 17965516, 12190331, 7534100 Closed in the default model.

301. demethylation of 31-O-desmethyl-tacrolimus to 13,31-O-Didesmethyl-tacrolimus in hepatocytes (MAR12312)
   H+ + SAH + 31-DMT or M-II, 31-O-desmethyl tacrolimus => SAM + 13,31-O-Didesmethyl-tacrolimus  (endoplasmic reticulum)
   Evidence: PMID 12190331, 7536652, 17965516 Closed in the default model.

302. demthylation of tacrolimus to 13-O-desmethyl tacrolimus in hepatocytes (MAR12315)
   H+ + SAH + Tacrolimus => SAM + 13-O-desmethyl tacrolimus, 13-DMT or M-I  (endoplasmic reticulum)
   Evidence: PMID 16501005, 12190331, 7536652, 1382896 Closed in the default model.

303. demthylation of 13-O-desmethyl tacrolimus to 13,15-O-didesmethyl tacrolimus in hepatocytes (MAR12322)
   H+ + SAH + 13-O-desmethyl tacrolimus, 13-DMT or M-I => SAM + 13,15-O-didesmethyl tacrolimus  (endoplasmic reticulum)
   Evidence: PMID 16501005, 12190331, 7536652, 1382896 Closed in the default model.

304. 1513TACRitr (MAR12879)
   13,15-O-didesmethyl tacrolimus [endoplasmic reticulum] => 13,15-O-didesmethyl tacrolimus [cytosol] Closed in the default model.

305. efflux of 13,15-O-didesmethyl tacrolimus into intestinal lumen by ABC transporter (MAR12323)
   ATP [cytosol] + H2O [cytosol] + 13,15-O-didesmethyl tacrolimus [cytosol] => ADP [cytosol] + H+ [cytosol] + Pi [cytosol] + 13,15-O-didesmethyl tacrolimus [extracellular]
   Evidence: PMID 12190331 Closed in the default model.

306. exit of 13,15-O-didesmethyl tacrolimus into portal blood (MAR12324)
   13,15-O-didesmethyl tacrolimus [cytosol] => 13,15-O-didesmethyl tacrolimus [extracellular]
   Evidence: PMID 12676880, 8732283, 12676880 Closed in the default model.

307. 13DMTitr (MAR13007)
   13-O-desmethyl tacrolimus, 13-DMT or M-I [endoplasmic reticulum] => 13-O-desmethyl tacrolimus, 13-DMT or M-I [cytosol] Closed in the default model.

308. efflux of 13-O-desmethyl tacrolimus into intestinal lumen by ABC transporter (MAR12316)
   ATP [cytosol] + H2O [cytosol] + 13-O-desmethyl tacrolimus, 13-DMT or M-I [cytosol] => ADP [cytosol] + H+ [cytosol] + Pi [cytosol] + 13-O-desmethyl tacrolimus, 13-DMT or M-I [extracellular]
   Evidence: PMID 12190331 Closed in the default model.

309. exit of 13-O-desmethyl tacrolimus into portal blood (MAR12317)
   13-O-desmethyl tacrolimus, 13-DMT or M-I [cytosol] => 13-O-desmethyl tacrolimus, 13-DMT or M-I [extracellular]
   Evidence: PMID 12676880, 8732283, 12676880 Closed in the default model.

310. oxidation of 4-OH-midazolam to 1,4-Dihydroxy-midazolam in hepatocytes (MAR12318), EC 1.14.13.-, 1.14.14.1
   H+ + NADPH + O2 + 4-OH-midazolam => H2O + NADP+ + 1,4-Dihydroxy-midazolam  (endoplasmic reticulum)
   Genes: CYP3A5 or CYP3A4
   Evidence: PMID 8689807, 3196361, 8185679, 18256203, 17635335 Closed in the default model.

311. 14HMDZitr (MAR12878)
   1,4-Dihydroxy-midazolam [endoplasmic reticulum] => 1,4-Dihydroxy-midazolam [cytosol] Closed in the default model.

312. efflux of 1,4-Dihydroxy-midazolam into hepatic vein (MAR12320)
   1,4-Dihydroxy-midazolam [cytosol] => 1,4-Dihydroxy-midazolam [extracellular]
   Evidence: PMID 18256203, 7199324 Closed in the default model.

313. oxidation of 1-OH-midazolam to 1,4-Dihydroxy-midazolam in hepatocytes (MAR12319), EC 1.14.13.-, 1.14.14.1
   H+ + NADPH + O2 + 1'-OH-midazolam => H2O + NADP+ + 1,4-Dihydroxy-midazolam  (endoplasmic reticulum)
   Genes: CYP3A5 or CYP3A4
   Evidence: PMID 8689807, 3196361, 8185679, 18256203, 17635335 Closed in the default model.

314. demthylation of 15-O-desmethyl tacrolimus to 13,15-O-didesmethyl tacrolimus in hepatocytes (MAR12321)
   H+ + SAH + 15-DMT or M-III, 15-O-desmethyl tacrolimus => SAM + 13,15-O-didesmethyl tacrolimus  (endoplasmic reticulum)
   Evidence: PMID 12190331, 7536652, 17965516 Closed in the default model.

315. demethylation of 15-O-desmethyl tacrolimus to 15, 31-O-Didesmethyl-tacrolimus in hepatocytes (MAR12325)
   H+ + SAH + 15-DMT or M-III, 15-O-desmethyl tacrolimus => SAM + 15,31-O-Didesmethyl-tacrolimus  (endoplasmic reticulum)
   Evidence: PMID 12190331, 7536652, 17965516 Closed in the default model.

316. 1531TACRitr (MAR12880)
   15,31-O-Didesmethyl-tacrolimus [endoplasmic reticulum] => 15,31-O-Didesmethyl-tacrolimus [cytosol] Closed in the default model.

317. efflux of 15, 31-O-Didesmethyl-tacrolimus into bile (MAR12326)
   ATP [cytosol] + H2O [cytosol] + 15,31-O-Didesmethyl-tacrolimus [cytosol] => ADP [cytosol] + H+ [cytosol] + Pi [cytosol] + 15,31-O-Didesmethyl-tacrolimus [extracellular]
   Evidence: PMID 10348790, 17965516, 12190331, 7534100 Closed in the default model.

318. exit of 15, 31-O-Didesmethyl-tacrolimus into hepatic vein (MAR12327)
   15,31-O-Didesmethyl-tacrolimus [cytosol] => 15,31-O-Didesmethyl-tacrolimus [extracellular]
   Evidence: PMID 10348790, 17965516, 12190331, 7534100 Closed in the default model.

319. demethylation of 31-O-desmethyl tacrolimus to 15, 31-O-Didesmethyl-tacrolimus in hepatocytes (MAR12328)
   H+ + SAH + 31-DMT or M-II, 31-O-desmethyl tacrolimus => SAM + 15,31-O-Didesmethyl-tacrolimus  (endoplasmic reticulum)
   Evidence: PMID 12190331, 7536652, 17965516 Closed in the default model.

320. demethylation of tacrolimus to 15-O-desmethyl tacrolimus in hepatocytes (MAR12329)
   H+ + SAH + Tacrolimus => SAM + 15-DMT or M-III, 15-O-desmethyl tacrolimus  (endoplasmic reticulum)
   Evidence: PMID 16501005, 12190331, 7536652, 1382896 Closed in the default model.

321. 15DMTitr (MAR13008)
   15-DMT or M-III, 15-O-desmethyl tacrolimus [endoplasmic reticulum] => 15-DMT or M-III, 15-O-desmethyl tacrolimus [cytosol] Closed in the default model.

322. efflux of 15-O-desmethyl tacrolimus into intestinal lumen by ABC transporter (MAR12330)
   ATP [cytosol] + H2O [cytosol] + 15-DMT or M-III, 15-O-desmethyl tacrolimus [cytosol] => ADP [cytosol] + H+ [cytosol] + Pi [cytosol] + 15-DMT or M-III, 15-O-desmethyl tacrolimus [extracellular]
   Evidence: PMID 12190331 Closed in the default model.

323. exit of 15-O-desmethyl tacrolimus into portal blood (MAR12331)
   15-DMT or M-III, 15-O-desmethyl tacrolimus [cytosol] => 15-DMT or M-III, 15-O-desmethyl tacrolimus [extracellular]
   Evidence: PMID 12676880, 8732283, 12676880 Closed in the default model.

324. glucuronidation of 1-OH-midazolam in enterocytes (MAR12335)
   UDP-glucuronate + 1'-OH-midazolam => H+ + UDP + 1'-OH-midazolam-glucuronide  (endoplasmic reticulum)
   Genes: UGT2B4 or UGT2B7 or UGT1A4
   Evidence: PMID 17998299 Closed in the default model.

325. 1HMDGLUCitr (MAR12883)
   1'-OH-midazolam-glucuronide [endoplasmic reticulum] => 1'-OH-midazolam-glucuronide [cytosol] Closed in the default model.

326. oxidation of midazolam to 1-OH-midazolam in hepatocytes (MAR12337), EC 1.14.13.-, 1.14.14.1
   H+ + NADPH + O2 + Midazolam => H2O + NADP+ + 1'-OH-midazolam  (endoplasmic reticulum)
   Genes: CYP3A5 or CYP3A4
   Evidence: PMID 8689807, 3196361, 8185679, 18256203, 17635335 Closed in the default model.

327. 1OHMDZitr (MAR12997)
   1'-OH-midazolam [endoplasmic reticulum] => 1'-OH-midazolam [cytosol] Closed in the default model.

328. efflux of 1-OH-midazolam into portal blood (MAR12338)
   1'-OH-midazolam [cytosol] => 1'-OH-midazolam [extracellular]
   Evidence: PMID 17498391 Closed in the default model.

329. demethylation of tacrolimus to 31-O-desmethyl tacrolimus in hepatocytes (MAR12357)
   H+ + SAH + Tacrolimus => SAM + 31-DMT or M-II, 31-O-desmethyl tacrolimus  (endoplasmic reticulum)
   Evidence: PMID 16501005, 12190331, 7536652, 1382896 Closed in the default model.

330. 31DMTitr (MAR13011)
   31-DMT or M-II, 31-O-desmethyl tacrolimus [endoplasmic reticulum] => 31-DMT or M-II, 31-O-desmethyl tacrolimus [cytosol] Closed in the default model.

331. efflux of 31-O-desmethyl tacrolimus into intestinal lumen by ABC transporter (MAR12358)
   ATP [cytosol] + H2O [cytosol] + 31-DMT or M-II, 31-O-desmethyl tacrolimus [cytosol] => ADP [cytosol] + H+ [cytosol] + Pi [cytosol] + 31-DMT or M-II, 31-O-desmethyl tacrolimus [extracellular]
   Evidence: PMID 12190331 Closed in the default model.

332. exit of 31-O-desmethyl tacrolimus into portal blood (MAR12359)
   31-DMT or M-II, 31-O-desmethyl tacrolimus [cytosol] => 31-DMT or M-II, 31-O-desmethyl tacrolimus [extracellular]
   Evidence: PMID 12676880, 8732283, 12676880 Closed in the default model.

333. formation of 3,5-dihydrodoil simvastatin (MAR12363), EC 1.14.13.-, 1.14.14.1
   H+ + NADPH + O2 + simvastatin lactone form => NADP+ + 3',5'-dihydrodiol-simvastatin-lactone form  (endoplasmic reticulum)
   Genes: CYP2D6 or CYP3A5 or CYP2C8 or CYP3A4
   Evidence: PMID 9321523 Closed in the default model.

334. 35DSMVitr (MAR12890)
   3',5'-dihydrodiol-simvastatin-lactone form [endoplasmic reticulum] => 3',5'-dihydrodiol-simvastatin-lactone form [cytosol] Closed in the default model.

335. efflux of 3,5-dihydrodiol-simvastatin-lactone form into bile (MAR12364)
   ATP [cytosol] + H2O [cytosol] + 3',5'-dihydrodiol-simvastatin-lactone form [cytosol] => ADP [cytosol] + H+ [cytosol] + Pi [cytosol] + 3',5'-dihydrodiol-simvastatin-lactone form [extracellular] Closed in the default model.

336. conversion of 3-hydroxy-lovastatin lactone to acid form (MAR12369), EC 3.1.1.2
   H2O + 3''-hydroxy-lovastatin lactone form => H+ + 3''-hydroxy-lovastatin acid form  (cytosol)
   Genes: PON3
   Evidence: PMID 1929403 Closed in the default model.

337. release of 3-hydroxy-lovastatin acid form into bile (MAR12370)
   ATP [cytosol] + H2O [cytosol] + 3''-hydroxy-lovastatin acid form [cytosol] => ADP [cytosol] + H+ [cytosol] + Pi [cytosol] + 3''-hydroxy-lovastatin acid form [extracellular]
   Evidence: PMID 1929403 Closed in the default model.

338. conversion of 3-hydroxy simvastatin lactone to acid form (MAR12379), EC 3.1.1.2
   H2O + 3'-hydroxy-simvastatin-lactone form => H+ + 3'-hydroxy-simvastatin-acid form  (cytosol)
   Genes: PON3
   Evidence: PMID 1976071, 9321523 Closed in the default model.

339. efflux of 3-hydroxy-simvastatin-acid form into bile (MAR12380)
   ATP [cytosol] + H2O [cytosol] + 3'-hydroxy-simvastatin-acid form [cytosol] => ADP [cytosol] + H+ [cytosol] + Pi [cytosol] + 3'-hydroxy-simvastatin-acid form [extracellular] Closed in the default model.

340. acid catalyzed rearrangement of 6-beta-hydroxy-simvastatin to 3-hydroxy simvastatin (MAR12381), EC 1.14.13.-, 1.14.14.1
   6'-beta-hydroxy simvastatin lactone => 3'-hydroxy-simvastatin-lactone form  (endoplasmic reticulum)
   Genes: CYP2D6 or CYP3A5 or CYP2C8 or CYP3A4
   Evidence: PMID 9321523, 9804052, 1976071, 1971563, 15998357, 9217719, 16388406 Closed in the default model.

341. 3HSMVitr (MAR12899)
   3'-hydroxy-simvastatin-lactone form [endoplasmic reticulum] => 3'-hydroxy-simvastatin-lactone form [cytosol] Closed in the default model.

342. oxidation of acetaminophen to 3-OH-acetaminophen in hepatocytes (MAR12387), EC 1.14.13.-
   H+ + NADPH + O2 + acetaminophen/paracetamol => H2O + NADP+ + 3-hydroxy-acetaminophen  (endoplasmic reticulum)
   Genes: CYP2E1 or CYP2A6
   Evidence: PMID 11095574 Closed in the default model.

343. excretion of 4-beta-OH-gliclazide into bile (MAR12389)
   ATP [cytosol] + H2O [cytosol] + 4-beta-OH-gliclazide [cytosol] => ADP [cytosol] + H+ [cytosol] + Pi [cytosol] + 4-beta-OH-gliclazide [extracellular]
   Evidence: PMID 1794262 Closed in the default model.

344. oxidation of gliclazide to 4-beta-OH-gliclazide in hepatocytes (MAR12390)
   H+ + NADPH + O2 + Gliclazide => H2O + NADP+ + 4-beta-OH-gliclazide  (endoplasmic reticulum)
   Evidence: PMID 18204476, 1794262, 17517049, 8825191, 3984386 Closed in the default model.

345. 4BHGLZitr (MAR12903)
   4-beta-OH-gliclazide [endoplasmic reticulum] => 4-beta-OH-gliclazide [cytosol] Closed in the default model.

346. excretion of 4-beta-OH-gliclazide into hepatic vein (MAR12391)
   4-beta-OH-gliclazide [cytosol] => 4-beta-OH-gliclazide [extracellular]
   Evidence: PMID 8825191 Closed in the default model.

347. efflux of 4-OH-midazolam-glucuronide into hepatic vein (MAR12402)
   4-OH-midazolam-glucuronide [cytosol] => 4-OH-midazolam-glucuronide [extracellular]
   Evidence: PMID 18256203, 7199324 Closed in the default model.

348. glucuronidation of 4-OH-midazolam in enterocytes (MAR12403)
   UDP-glucuronate + 4-OH-midazolam => H+ + UDP + 4-OH-midazolam-glucuronide  (endoplasmic reticulum)
   Genes: UGT2B4 or UGT2B7 or UGT1A4
   Evidence: PMID 8689807, 3196361, 8185679, 18256203, 17998299 Closed in the default model.

349. 4HMDGLUCitr (MAR12906)
   4-OH-midazolam-glucuronide [endoplasmic reticulum] => 4-OH-midazolam-glucuronide [cytosol] Closed in the default model.

350. oxidation of midazolam to 4-OH-midazolam in hepatocytes (MAR12404), EC 1.14.13.-, 1.14.14.1
   H+ + NADPH + O2 + Midazolam => H2O + NADP+ + 4-OH-midazolam  (endoplasmic reticulum)
   Genes: CYP3A5 or CYP3A4
   Evidence: PMID 8689807, 3196361, 8185679, 18256203, 17635335 Closed in the default model.

351. 4OHMDZitr (MAR12907)
   4-OH-midazolam [endoplasmic reticulum] => 4-OH-midazolam [cytosol] Closed in the default model.

352. efflux of 4-OH-midazolam into hepatic vein (MAR12405)
   4-OH-midazolam [cytosol] => 4-OH-midazolam [extracellular]
   Evidence: PMID 18256203, 7199324 Closed in the default model.

353. excretion of 6-alpha-OH-gliclazide into bile (MAR12416)
   ATP [cytosol] + H2O [cytosol] + 6-alpha-OH-gliclazide [cytosol] => ADP [cytosol] + H+ [cytosol] + Pi [cytosol] + 6-alpha-OH-gliclazide [extracellular]
   Evidence: PMID 1794262 Closed in the default model.

354. oxidation of gliclazide to 6-alpha-OH-gliclazide in hepatocytes (MAR12417)
   H+ + NADPH + O2 + Gliclazide => H2O + NADP+ + 6-alpha-OH-gliclazide  (endoplasmic reticulum)
   Evidence: PMID 18204476, 1794262, 17517049, 8825191, 3984386 Closed in the default model.

355. 6AHGLZitr (MAR12912)
   6-alpha-OH-gliclazide [endoplasmic reticulum] => 6-alpha-OH-gliclazide [cytosol] Closed in the default model.

356. excretion of 6-alpha-OH-gliclazide into hepatic vein (MAR12418)
   6-alpha-OH-gliclazide [cytosol] => 6-alpha-OH-gliclazide [extracellular]
   Evidence: PMID 8825191 Closed in the default model.

357. excretion of 6-beta-OH-gliclazide into bile (MAR12419)
   ATP [cytosol] + H2O [cytosol] + 6-beta-OH-gliclazide [cytosol] => ADP [cytosol] + H+ [cytosol] + Pi [cytosol] + 6-beta-OH-gliclazide [extracellular]
   Evidence: PMID 1794262 Closed in the default model.

358. excretion of 6-beta-OH-gliclazide-glucuronide into bile (MAR12420)
   ATP [cytosol] + H2O [cytosol] + 6-beta-OH-gliclazide-glucuronide [cytosol] => ADP [cytosol] + H+ [cytosol] + Pi [cytosol] + 6-beta-OH-gliclazide-glucuronide [extracellular]
   Evidence: PMID 1794262 Closed in the default model.

359. glucuronidation of 6-beta-OH-gliclazide-glucuronide in hepatocytes (MAR12421)
   UDP-glucuronate + 6-beta-OH-gliclazide => H+ + UDP + 6-beta-OH-gliclazide-glucuronide  (endoplasmic reticulum)
   Evidence: PMID 3984386 Closed in the default model.

360. 6BHGLZGLCitr (MAR12913)
   6-beta-OH-gliclazide-glucuronide [endoplasmic reticulum] => 6-beta-OH-gliclazide-glucuronide [cytosol] Closed in the default model.

361. excretion of 6-beta-OH-gliclazide-glucuronide into hepatic vein (MAR12422)
   6-beta-OH-gliclazide-glucuronide [cytosol] => 6-beta-OH-gliclazide-glucuronide [extracellular]
   Evidence: PMID 8825191 Closed in the default model.

362. oxidation of gliclazide to 6-beta-OH-gliclazide in hepatocytes (MAR12423), EC 1.14.13.-, 1.14.14.1
   H+ + NADPH + O2 + Gliclazide => H2O + NADP+ + 6-beta-OH-gliclazide  (endoplasmic reticulum)
   Genes: CYP2D6 or CYP2C9 or CYP2C8 or CYP2C19
   Evidence: PMID 18204476, 1794262, 17517049, 8825191, 3984386 Closed in the default model.

363. 6BHGLZitr (MAR13013)
   6-beta-OH-gliclazide [endoplasmic reticulum] => 6-beta-OH-gliclazide [cytosol] Closed in the default model.

364. excretion of 6-beta-OH-gliclazide into hepatic vein (MAR12424)
   6-beta-OH-gliclazide [cytosol] => 6-beta-OH-gliclazide [extracellular]
   Evidence: PMID 8825191 Closed in the default model.

365. oxidation of 6-exomethylene simvastatin to 6-beta-hydroxy carboxy simvastatin lactone form (MAR12427), EC 1.14.13.-, 1.14.14.1
   NADPH + 2 O2 + 6'-exomethylene-simvastatin-lactone form => H2O2 + NADP+ + 6'-beta-carboxy-simvastatin-lactone form  (endoplasmic reticulum)
   Genes: CYP2D6 or CYP3A5 or CYP2C8 or CYP3A4
   Evidence: PMID 9321523, 9804052, 1976071, 1971563, 15998357, 9217719, 16388406 Closed in the default model.

366. oxidation of 6-exomethylene simvastatin to 6-beta-hydroxy methyl simvastatin (MAR12436), EC 1.14.13.-, 1.14.14.1
   H+ + H2O + NADPH + O2 + 6'-exomethylene-simvastatin-lactone form => H2O2 + NADP+ + 6'-beta-hydroxy-methyl-simvastatin-lactone form  (endoplasmic reticulum)
   Genes: CYP2D6 or CYP3A5 or CYP2C8 or CYP3A4
   Evidence: PMID 9321523, 9804052, 1976071, 1971563, 15998357, 9217719, 16388406 Closed in the default model.

367. conversion of 6-beta-hydroxy simvastatin lactone to acid form (MAR12437), EC 3.1.1.2
   H2O + 6'-beta-hydroxy simvastatin lactone => H+ + 6'-beta-hydroxy simvastatin acid  (cytosol)
   Genes: PON3
   Evidence: PMID 1976071, 9321523 Closed in the default model.

368. efflux of 6-beta-hydroxy simvastatin acid into bile (MAR12438)
   ATP [cytosol] + H2O [cytosol] + 6'-beta-hydroxy simvastatin acid [cytosol] => ADP [cytosol] + H+ [cytosol] + Pi [cytosol] + 6'-beta-hydroxy simvastatin acid [extracellular] Closed in the default model.

369. oxidation of simvastatin to 6-beta-hydroxy simvastatin (MAR12439), EC 1.14.13.-, 1.14.14.1
   H+ + NADPH + O2 + simvastatin lactone form => H2O + NADP+ + 6'-beta-hydroxy simvastatin lactone  (endoplasmic reticulum)
   Genes: CYP2D6 or CYP3A5 or CYP2C8 or CYP3A4
   Evidence: PMID 9321523, 9804052, 1976071, 1971563, 15998357, 9217719, 16388406 Closed in the default model.

370. 6HSMVitr (MAR12918)
   6'-beta-hydroxy simvastatin lactone [endoplasmic reticulum] => 6'-beta-hydroxy simvastatin lactone [cytosol] Closed in the default model.

371. oxidation of simvastatin to 6-exomethylene lactone form (MAR12443), EC 1.14.13.-, 1.14.14.1
   H+ + NADPH + O2 + simvastatin lactone form => 2 H2O + NADP+ + 6'-exomethylene-simvastatin-lactone form  (endoplasmic reticulum)
   Genes: CYP2D6 or CYP3A5 or CYP2C8 or CYP3A4
   Evidence: PMID 9321523, 9804052, 1976071, 1971563, 15998357, 9217719, 16388406 Closed in the default model.

372. excretion of 7-alpha-OH-gliclazide into bile (MAR12448)
   ATP [cytosol] + H2O [cytosol] + 7-alpha-OH-gliclazide [cytosol] => ADP [cytosol] + H+ [cytosol] + Pi [cytosol] + 7-alpha-OH-gliclazide [extracellular]
   Evidence: PMID 1794262 Closed in the default model.

373. oxidation of gliclazide to 7-alpha-OH-gliclazide in hepatocytes (MAR12449)
   H+ + NADPH + O2 + Gliclazide => H2O + NADP+ + 7-alpha-OH-gliclazide  (endoplasmic reticulum)
   Evidence: PMID 18204476, 1794262, 17517049, 8825191, 3984386 Closed in the default model.

374. 7AHGLZitr (MAR12923)
   7-alpha-OH-gliclazide [endoplasmic reticulum] => 7-alpha-OH-gliclazide [cytosol] Closed in the default model.

375. excretion of 7-alpha-OH-gliclazide into hepatic vein (MAR12450)
   7-alpha-OH-gliclazide [cytosol] => 7-alpha-OH-gliclazide [extracellular]
   Evidence: PMID 8825191 Closed in the default model.

376. excretion of 7-beta-OH-gliclazide into bile (MAR12451)
   ATP [cytosol] + H2O [cytosol] + 7-beta-OH-gliclazide [cytosol] => ADP [cytosol] + H+ [cytosol] + Pi [cytosol] + 7-beta-OH-gliclazide [extracellular]
   Evidence: PMID 1794262 Closed in the default model.

377. excretion of 7-beta-OH-gliclazide-glucuronide into bile (MAR12452)
   ATP [cytosol] + H2O [cytosol] + 7-beta-OH-gliclazide-glucuronide [cytosol] => ADP [cytosol] + H+ [cytosol] + Pi [cytosol] + 7-beta-OH-gliclazide-glucuronide [extracellular]
   Evidence: PMID 1794262 Closed in the default model.

378. glucuronidation of 7-beta-OH-gliclazide-glucuronide in hepatocytes (MAR12453)
   UDP-glucuronate + 7-beta-OH-gliclazide => H+ + UDP + 7-beta-OH-gliclazide-glucuronide  (endoplasmic reticulum)
   Evidence: PMID 3984386 Closed in the default model.

379. 7BHGLZGLCitr (MAR12924)
   7-beta-OH-gliclazide-glucuronide [endoplasmic reticulum] => 7-beta-OH-gliclazide-glucuronide [cytosol] Closed in the default model.

380. excretion of 7-beta-OH-gliclazide-glucuronide into hepatic vein (MAR12454)
   7-beta-OH-gliclazide-glucuronide [cytosol] => 7-beta-OH-gliclazide-glucuronide [extracellular]
   Evidence: PMID 8825191 Closed in the default model.

381. oxidation of gliclazide to 7-beta-OH-gliclazide in hepatocytes (MAR12455), EC 1.14.13.-, 1.14.14.1
   H+ + NADPH + O2 + Gliclazide => H2O + NADP+ + 7-beta-OH-gliclazide  (endoplasmic reticulum)
   Genes: CYP2C9 or CYP2C8 or CYP2C19
   Evidence: PMID 18204476, 1794262, 17517049, 8825191, 3984386 Closed in the default model.

382. 7BHGLZitr (MAR13014)
   7-beta-OH-gliclazide [endoplasmic reticulum] => 7-beta-OH-gliclazide [cytosol] Closed in the default model.

383. excretion of 7-beta-OH-gliclazide into hepatic vein (MAR12456)
   7-beta-OH-gliclazide [cytosol] => 7-beta-OH-gliclazide [extracellular]
   Evidence: PMID 8825191 Closed in the default model.

384. efflux of acetaminophen by P-gp from the enterocytes into lumen (MAR12461), EC 3.6.3.44
   ATP [cytosol] + H2O [cytosol] + acetaminophen/paracetamol [cytosol] => ADP [cytosol] + H+ [cytosol] + Pi [cytosol] + acetaminophen/paracetamol [extracellular]
   Genes: ABCB1
   Evidence: PMID 16930294, 20955690

385. uptake of acetaminophen by enterocytes (MAR12469)
   acetaminophen/paracetamol [extracellular] <=> acetaminophen/paracetamol [cytosol]
   Evidence: PMID 8165189, 34689

386. ACMPitr (MAR12926)
   acetaminophen/paracetamol [cytosol] => acetaminophen/paracetamol [endoplasmic reticulum] Closed in the default model.

387. glucuronidation of acetaminophen in hepatocytes (MAR12462), EC 2.4.1.17
   UDP-glucuronate + acetaminophen/paracetamol => H+ + UDP + Acetaminophen glucuronide  (endoplasmic reticulum)
   Genes: UGT1A6 or UGT1A9 or UGT1A1
   Evidence: PMID 11714888, 11215692 Closed in the default model.

388. ACMPGLUitr (MAR12927)
   Acetaminophen glucuronide [endoplasmic reticulum] => Acetaminophen glucuronide [cytosol] Closed in the default model.

389. efflux of acetaminophen-glucuronide-conjugate from enterocytes into portal blood (MAR12466)
   ATP [cytosol] + H2O [cytosol] + Acetaminophen glucuronide [cytosol] => ADP [cytosol] + H+ [cytosol] + Pi [cytosol] + Acetaminophen glucuronide [extracellular]
   Genes: ABCC3 Closed in the default model.

390. uptake of acetaminophen-glucuronide-conjugate by the hepatocytes (MAR12467)
   ATP [cytosol] + H2O [cytosol] + Acetaminophen glucuronide [extracellular] => ADP [cytosol] + H+ [cytosol] + Pi [cytosol] + Acetaminophen glucuronide [cytosol]
   Genes: ABCC3 Closed in the default model.

391. NAPQIhr (MAR13001)
   H+ + NADPH + O2 + acetaminophen/paracetamol => 2 H2O + NADP+ + NAPQI  (endoplasmic reticulum) Closed in the default model.

392. TMACMPhr (MAR12996)
   5 H+ + 6 NADPH + O2 + SAM + NAPQI + PAPS => 5 H2O + 6 NADP+ + SAH + thiomethyl-conjugate-acetaminophen + PAP  (endoplasmic reticulum) Closed in the default model.

393. PAPitr (MAR13006)
   PAP [endoplasmic reticulum] => PAP [cytosol] Closed in the default model.

394. glucuronidation of thiomethyl-acetaminophen conjugate in hepatocytes (MAR12732)
   UDP-glucuronate + thiomethyl-conjugate-acetaminophen => H+ + UDP + glucuronide-thiomethyl-acetaminophen conjugate  (endoplasmic reticulum)
   Evidence: PMID 1026559 Closed in the default model.

395. formation of thiomethyl-sulphoxide-conjugate of acetaminophen in hepatocytes (MAR12856)
   H+ + NADPH + O2 + thiomethyl-conjugate-acetaminophen => H2O + NADP+ + thiomethyl-sulphoxide-conjugate-acetaminophen  (endoplasmic reticulum)
   Evidence: PMID 11215692 Closed in the default model.

396. glucuronidation of thiomethyl-sulphoxide-conjugate of acetaminophen in hepatocytes (MAR12873)
   UDP-glucuronate + thiomethyl-sulphoxide-conjugate-acetaminophen => H+ + UDP + thiomethyl-sulphoxide-acetaminophen-glucuronide  (endoplasmic reticulum)
   Evidence: PMID 1026559 Closed in the default model.

397. THSACMPitr (MAR12983)
   thiomethyl-sulphoxide-conjugate-acetaminophen [endoplasmic reticulum] => thiomethyl-sulphoxide-conjugate-acetaminophen [cytosol] Closed in the default model.

398. TMACMPitr (MAR12985)
   thiomethyl-conjugate-acetaminophen [endoplasmic reticulum] => thiomethyl-conjugate-acetaminophen [cytosol] Closed in the default model.

399. uptake of acetaminophen by the hepatocytes (MAR12470)
   ATP [cytosol] + H2O [cytosol] + acetaminophen/paracetamol [extracellular] => ADP [cytosol] + H+ [cytosol] + Pi [cytosol] + acetaminophen/paracetamol [cytosol]
   Genes: ABCC3 Closed in the default model.

400. uptake of acetaminophen-glutathione-conjugate into the enterocytes (MAR12463)
   acetaminophen-glutathione-conjugate [extracellular] => acetaminophen-glutathione-conjugate [cytosol]
   Evidence: PMID 533560 Closed in the default model.

401. efflux of acetaminophen-glutathione-conjugate from enterocytes into portal blood (MAR12464)
   ATP [cytosol] + H2O [cytosol] + acetaminophen-glutathione-conjugate [cytosol] => ADP [cytosol] + H+ [cytosol] + Pi [cytosol] + acetaminophen-glutathione-conjugate [extracellular]
   Genes: ABCC3 Closed in the default model.

402. uptake of acetaminophen-glutathione-conjugate by the hepatocytes (MAR12465)
   ATP [cytosol] + H2O [cytosol] + acetaminophen-glutathione-conjugate [extracellular] => ADP [cytosol] + H+ [cytosol] + Pi [cytosol] + acetaminophen-glutathione-conjugate [cytosol]
   Genes: ABCC3 Closed in the default model.

403. ACMPGLUTitr (MAR13000)
   acetaminophen-glutathione-conjugate [cytosol] => acetaminophen-glutathione-conjugate [endoplasmic reticulum] Closed in the default model.

404. ACMPGLUTTRsc (MAR12993)
   acetaminophen-glutathione-conjugate => glutamate + cysteine-conjugate-acetaminophen + glycine  (endoplasmic reticulum) Closed in the default model.

405. GLYitr (MAR13004)
   glycine [endoplasmic reticulum] => glycine [cytosol] Closed in the default model.

406. CYSACMPitr (MAR12998)
   cysteine-conjugate-acetaminophen [endoplasmic reticulum] => cysteine-conjugate-acetaminophen [cytosol] Closed in the default model.

407. acetylation of cysteine-conjugate-acetaminophen in hepatocytes (MAR12559)
   acetyl-CoA + cysteine-conjugate-acetaminophen => CoA + H+ + acetaminophen-mercapturate-conjugate/N-acetyl-cysteine-acetaminophen  (cytosol)
   Evidence: PMID 11215692 Closed in the default model.

408. efflux of acetaminophen-mercapturate-conjugate from enterocytes into portal blood (MAR12787)
   ATP [cytosol] + H2O [cytosol] + acetaminophen-mercapturate-conjugate/N-acetyl-cysteine-acetaminophen [cytosol] => ADP [cytosol] + H+ [cytosol] + Pi [cytosol] + acetaminophen-mercapturate-conjugate/N-acetyl-cysteine-acetaminophen [extracellular]
   Genes: ABCC3 Closed in the default model.

409. uptake of acetaminophen-mercapturate-conjugate by the hepatocytes (MAR12788)
   ATP [cytosol] + H2O [cytosol] + acetaminophen-mercapturate-conjugate/N-acetyl-cysteine-acetaminophen [extracellular] => ADP [cytosol] + H+ [cytosol] + Pi [cytosol] + acetaminophen-mercapturate-conjugate/N-acetyl-cysteine-acetaminophen [cytosol]
   Genes: ABCC3 Closed in the default model.

410. efflux of cysteine-conjugate-acetaminophen into hepatic vein (MAR12560)
   ATP [cytosol] + H2O [cytosol] + cysteine-conjugate-acetaminophen [cytosol] => ADP [cytosol] + H+ [cytosol] + Pi [cytosol] + cysteine-conjugate-acetaminophen [extracellular]
   Evidence: PMID 1026559, 11215692 Closed in the default model.

411. alternative pathway for formation of AM19 from AM1 in hepatocytes (MAR12474), EC 1.14.13.-, 1.14.14.1
   H+ + NADPH + O2 + AM1 (cyclosporine) => H2O + NADP+ + AM19 (cyclosporine)  (endoplasmic reticulum)
   Genes: CYP3A5 or CYP3A4
   Evidence: PMID 8595701 Closed in the default model.

412. AM19CSitr (MAR12928)
   AM19 (cyclosporine) [endoplasmic reticulum] => AM19 (cyclosporine) [cytosol] Closed in the default model.

413. efflux of AM19-cyclosporine into bile (MAR12476)
   ATP [cytosol] + H2O [cytosol] + AM19 (cyclosporine) [cytosol] => ADP [cytosol] + H+ [cytosol] + Pi [cytosol] + AM19 (cyclosporine) [extracellular]
   Evidence: PMID 8361996, 8595701, 3276417, 1788988 Closed in the default model.

414. efflux of AM19-cyclosporine into hepatic vein (MAR12524)
   AM19 (cyclosporine) [cytosol] => AM19 (cyclosporine) [extracellular]
   Evidence: PMID 8361996, 8595701, 3276417, 1788988 Closed in the default model.

415. oxidation of AM9 to AM19 (cyclosporine) in hepatocytes (MAR12475)
   H+ + NADPH + O2 + AM9 (cyclosporine) => H2O + NADP+ + AM19 (cyclosporine)  (endoplasmic reticulum)
   Evidence: PMID 8361996, 2568911, 10503812 Closed in the default model.

416. demethylation of AM1A to AM1A4N in hepatocytes (MAR12477)
   H+ + SAH + AM1A (cyclosporine) => SAM + AM1A4N (cyclosporine)  (cytosol)
   Evidence: PMID 8361996, 2568911, 10503812 Closed in the default model.

417. efflux of AM1A4N-cyclosporine into bile (MAR12478)
   ATP [cytosol] + H2O [cytosol] + AM1A4N (cyclosporine) [cytosol] => ADP [cytosol] + H+ [cytosol] + Pi [cytosol] + AM1A4N (cyclosporine) [extracellular]
   Evidence: PMID 1788988, 8361996, 8595701, 3276417 Closed in the default model.

418. oxidation of AM1c to AM1Ac in hepatocytes (alternative mechanism) (MAR12479)
   O2 + AM1c (cyclosporine) => H+ + H2O + AM1Ac (cyclosporine)  (endoplasmic reticulum)
   Evidence: PMID 8595701, 8361996 Closed in the default model.

419. formation of AM1A-cyclosporine in hepatocytes (MAR12481)
   NADPH + O2 + AM1AL (cyclosporine) => H2O + NADP+ + AM1A (cyclosporine)  (endoplasmic reticulum)
   Evidence: PMID 8361996, 2568911, 10503812 Closed in the default model.

420. AM1ACSitr (MAR12930)
   AM1A (cyclosporine) [endoplasmic reticulum] => AM1A (cyclosporine) [cytosol] Closed in the default model.

421. efflux of AM1A-cyclosporine into bile (MAR12482)
   ATP [cytosol] + H2O [cytosol] + AM1A (cyclosporine) [cytosol] => ADP [cytosol] + H+ [cytosol] + Pi [cytosol] + AM1A (cyclosporine) [extracellular]
   Evidence: PMID 8361996, 8595701, 3276417, 1788988 Closed in the default model.

422. efflux of AM1A (cyclosporine) into portal blood (MAR12483)
   AM1A (cyclosporine) [cytosol] => AM1A (cyclosporine) [extracellular]
   Evidence: PMID 8849485, 1389941, 8361996, 8595701 Closed in the default model.

423. formation of AM1AL-cyclosporine in hepatocytes (MAR12484)
   NADP+ + AM1 (cyclosporine) => H+ + NADPH + AM1AL (cyclosporine)  (cytosol)
   Evidence: PMID 8361996, 2568911, 10503812 Closed in the default model.